Unassigned in Escherichia coli KTE132
Subsystem of AGORA2 Escherichia coli KTE132, a genome-scale metabolic model of Escherichia coli KTE132, version 2.01. It holds 5 reactions and 8 genes.

reaction | equation | compartment | EC | gene rule | PMID
r0318i: Propanoate:CoA ligase (AMP-forming) irreversible | ATP + H+ + Propionate -> Propinol adenylate + Diphosphate | cytosol | - | A1YI_RS23490 or WP_000078239.1 | -
r0220: Propinol Adenylate:Coa Ligase (AMP-Forming) Ec:6.2.1.17 Ec:6.2.1.1 | Propinol adenylate + CoA <-> AMP + H+ + Propanoyl-CoA | cytosol | 6.2.1.17 | WP_000078239.1 or A1YI_RS23490 | -
r0339: ATP:(R)-Glycerate 3-Phosphotransferase Ec:2.7.1.31 | ATP + D-glycerate -> 3-Phospho-D-glycerate + ADP + H+ | cytosol | 2.7.1.31 | (A1YI_RS19070 or WP_001333621.1) or (WP_000789751.1 or A1YI_RS12845 or A1YI_RS08350) | -
r0422: Isocitrate:NADP+ Oxidoreductase (Decarboxylating) Ec:1.1.1.42 | Isocitrate + NADP+ <-> oxalatosuccinate(3-) + H+ + NADPH | cytosol | 1.1.1.42 | A1YI_RS15795 | -
r0082: Oxalosuccinate:NADP+ Oxidoreductase (Decarboxylating) Ec:1.1.1.42 | oxalatosuccinate(3-) + H+ -> 2-Oxoglutarate + CO2 | cytosol | 1.1.1.42 | A1YI_RS15795 | -